One subsystem of 2_gapfilling_blastp (AuReMe/MeneVal), a genome-scale metabolic model of an organism or community that the file does not name: 5 reactions and 9 genes.

1. Probable acetyl-CoA acetyltransferase
   2 acetyl-CoA <=> CoA + acetoacetyl-CoA  (cytosol)
   Genes: (c4792) or (c3441) or (c2887) or (c2767)

2. (S)-3-Hydroxybutanoyl-CoA:NAD+ oxidoreductase
   (S)-3-hydroxybutanoyl-CoA + NAD+ <=> acetoacetyl-CoA + NADH + H+  (cytosol)
   Genes: (c2886) or (c4793) or (c2467)

3. glutaryl-CoA dehydrogenase
   glutaryl-CoA + an oxidized electron-transfer flavoprotein + H+ <=> (E)-glutaconyl-CoA + a reduced electron-transfer flavoprotein  (cytosol)
   Genes: c2097

4. Glutaconyl-1-CoA carboxy-lyase
   (E)-glutaconyl-CoA + H+ => CO2 + crotonyl-CoA  (cytosol)
   Genes: c2097

5. (S)-3-hydroxybutanoyl-CoA dehydrogenase
   (S)-3-hydroxybutanoyl-CoA <=> H2O + crotonyl-CoA  (cytosol)
   Genes: (c2886) or (c5023)

Genes: c4792, c3441, c2887, c2767, c2097, c2886, c4793, c2467, c5023

Subsystem: crotonate fermentation (to acetate and cyclohexane carboxylate)